A KEGG organism pathway
Organism: Aphidius gifuensis (Eukaryotes > Animals > Insects > Hymenoptera)
Genes are placed on KEGG's reference pathway by orthology. The organism may not use every step.

Reaction sequence 1:
Step 1: beta-D-Glucose 6-phosphate => D-Glucono-1,5-lactone 6-phosphate. beta-D-Glucose 6-phosphate + NADP+ <=> D-Glucono-1,5-lactone 6-phosphate + NADPH + H+ (R02736, EC 1.1.1.363, 1.1.1.49). Catalysed by glucose-6-phosphate 1-dehydrogenase: Zw (122851536). Alternatively: beta-D-Glucose 6-phosphate + NAD+ <=> D-Glucono-1,5-lactone 6-phosphate + NADH + H+ (R10907, EC 1.1.1.363). Catalysed by glucose-6-phosphate 1-dehydrogenase: Zw.
Step 2: D-Glucono-1,5-lactone 6-phosphate => 6-Phospho-D-gluconate. D-Glucono-1,5-lactone 6-phosphate + H2O <=> 6-Phospho-D-gluconate (R02035, EC 3.1.1.31). Catalysed by 6-phosphogluconolactonase: Pgls (122856874).
Step 3: 6-Phospho-D-gluconate => D-Ribulose 5-phosphate. 6-Phospho-D-gluconate + NADP+ <=> D-Ribulose 5-phosphate + CO2 + NADPH + H+ (R01528, EC 1.1.1.44). Catalysed by 6-phosphogluconate dehydrogenase: Pgd (122859242). Alternatively: 6-Phospho-D-gluconate + NAD+ <=> D-Ribulose 5-phosphate + CO2 + NADH + H+ (R10221, EC 1.1.1.343). Catalysed by 6-phosphogluconate dehydrogenase: Pgd.
Step 4: D-Ribulose 5-phosphate <=> D-Xylulose 5-phosphate (R01529, EC 5.1.3.1). Catalysed by ribulose-phosphate 3-epimerase: Rpe (122858925).
Step 5: From the product of step 3: D-Ribulose 5-phosphate <=> D-Ribose 5-phosphate. D-Ribose 5-phosphate <=> D-Ribulose 5-phosphate (R01056, EC 5.3.1.6). Catalysed by ribose 5-phosphate isomerase A: Rpi (122848872).
Step 6: D-Ribose 5-phosphate + D-Xylulose 5-phosphate <=> Sedoheptulose 7-phosphate + D-Glyceraldehyde 3-phosphate. Sedoheptulose 7-phosphate + D-Glyceraldehyde 3-phosphate <=> D-Ribose 5-phosphate + D-Xylulose 5-phosphate (R01641, EC 2.2.1.1). Catalysed by transketolase: 122857854.
Step 7: Sedoheptulose 7-phosphate + D-Glyceraldehyde 3-phosphate <=> D-Erythrose 4-phosphate + D-Fructose 6-phosphate (R08575, EC 2.2.1.2). Catalysed by transaldolase: Taldo (122859509).
Step 8: D-Erythrose 4-phosphate + D-Xylulose 5-phosphate <=> D-Fructose 6-phosphate + D-Glyceraldehyde 3-phosphate. D-Fructose 6-phosphate + D-Glyceraldehyde 3-phosphate <=> D-Erythrose 4-phosphate + D-Xylulose 5-phosphate (R01067, EC 2.2.1.1). Catalysed by transketolase: 122857854.
Step 9: D-Fructose 6-phosphate <=> alpha-D-Glucose 6-phosphate. alpha-D-Glucose 6-phosphate <=> D-Fructose 6-phosphate (R13199, EC 5.3.1.9). Catalysed by glucose-6-phosphate isomerase: Pgi (122858321).
Step 10: alpha-D-Glucose 6-phosphate <=> beta-D-Glucose 6-phosphate (R02739, EC 5.3.1.9). Catalysed by glucose-6-phosphate isomerase: Pgi.

Reaction sequence 2:
Step 1: alpha-D-Glucose => alpha-D-Glucose 6-phosphate. ATP + alpha-D-Glucose <=> ADP + alpha-D-Glucose 6-phosphate (R01786, EC 2.7.1.1). Catalysed by hexokinase: 122854463, Hex-A (122860981). Alternatively: alpha-D-Glucose + ADP <=> alpha-D-Glucose 6-phosphate + AMP (R09085, EC 2.7.1.147). Catalysed by ADP-dependent glucokinase: 122852803.
Step 2: alpha-D-Glucose 6-phosphate <=> D-Fructose 6-phosphate. Reaction R13199 (Pgi), as in step 9 of reaction sequence 1.
Step 3: D-Fructose 6-phosphate => D-Fructose 1,6-bisphosphate. ATP + D-Fructose 6-phosphate <=> ADP + D-Fructose 1,6-bisphosphate (R00756, EC 2.7.1.11). Catalysed by 6-phosphofructokinase 1: Pfk (122860758).
Step 4: D-Fructose 1,6-bisphosphate <=> Glycerone phosphate + D-Glyceraldehyde 3-phosphate (R01068, EC 4.1.2.13). Catalysed by fructose-bisphosphate aldolase, class I: 122851881, 122851882.
Step 5: Glycerone phosphate <=> D-Glyceraldehyde 3-phosphate. D-Glyceraldehyde 3-phosphate <=> Glycerone phosphate (R01015, EC 5.3.1.1). Catalysed by triosephosphate isomerase (TIM): Tpi (122848446).
Step 6: D-Glyceraldehyde 3-phosphate <=> 3-Phospho-D-glyceroyl phosphate. D-Glyceraldehyde 3-phosphate + Orthophosphate + NAD+ <=> 3-Phospho-D-glyceroyl phosphate + NADH + H+ (R01061, EC 1.2.1.12). Catalysed by glyceraldehyde 3-phosphate dehydrogenase (phosphorylating): 122855307.
Step 7: 3-Phospho-D-glyceroyl phosphate <=> 3-Phospho-D-glycerate. ATP + 3-Phospho-D-glycerate <=> ADP + 3-Phospho-D-glyceroyl phosphate (R01512, EC 2.7.2.3). Catalysed by phosphoglycerate kinase: Pgk (122848719).
Step 8: 3-Phospho-D-glycerate <=> 2-Phospho-D-glycerate. 2-Phospho-D-glycerate <=> 3-Phospho-D-glycerate (R01518, EC 5.4.2.11). Catalysed by 2,3-bisphosphoglycerate-dependent phosphoglycerate mutase: Pglym78 (122854217).
Step 9: 2-Phospho-D-glycerate <=> Phosphoenolpyruvate. 2-Phospho-D-glycerate <=> Phosphoenolpyruvate + H2O (R00658, EC 4.2.1.11). Catalysed by enolase 1/2/3: 122848266, 122856822.
Step 10: Phosphoenolpyruvate => Pyruvate. ATP + Pyruvate <=> ADP + Phosphoenolpyruvate (R00200, EC 2.7.1.40). Catalysed by pyruvate kinase: 122855755.

Reaction sequence 3:
Step 1: Acetyl-CoA + Oxaloacetate <=> Citrate. Citrate + CoA <=> Acetyl-CoA + H2O + Oxaloacetate (R00351, EC 2.3.3.1). Catalysed by citrate synthase: kdn (122859243).
Step 2: Citrate => Isocitrate. Citrate <=> cis-Aconitate + H2O (R01325, EC 4.2.1.3). Catalysed by aconitate hydratase: 122849010, 122860919. Then: Isocitrate <=> cis-Aconitate + H2O (R01900, EC 4.2.1.3). Catalysed by aconitate hydratase: 122849010, 122860919. Alternatively: Citrate <=> Isocitrate (R01324, EC 4.2.1.3). Catalysed by aconitate hydratase: 122849010, 122860919.
Step 3: Isocitrate => 2-Oxoglutarate. Isocitrate + NADP+ <=> Oxalosuccinate + NADPH + H+ (R01899, EC 1.1.1.42). Catalysed by isocitrate dehydrogenase: Idh (122853146). Then: Oxalosuccinate <=> 2-Oxoglutarate + CO2 (R00268, EC 1.1.1.42). Catalysed by isocitrate dehydrogenase: Idh. Alternatively: Isocitrate + NADP+ <=> 2-Oxoglutarate + CO2 + NADPH + H+ (R00267, EC 1.1.1.42). Catalysed by isocitrate dehydrogenase: Idh. Alternatively: Isocitrate + NAD+ <=> 2-Oxoglutarate + CO2 + NADH + H+ (R00709, EC 1.1.1.41). Catalysed by isocitrate dehydrogenase (NAD+): Idh3b (122849026), Idh3a (122851236), Idh3g (122859121).
Step 4: 2-Oxoglutarate + Enzyme N6-(lipoyl)lysine => [Dihydrolipoyllysine-residue succinyltransferase] S-succinyldihydrolipoyllysine. 2-Oxoglutarate + Thiamin diphosphate <=> 3-Carboxy-1-hydroxypropyl-ThPP + CO2 (R00621, EC 1.2.4.2). Catalysed by 2-oxoglutarate dehydrogenase E1 component: Nc73EF (122848057), 122861171. Then: 3-Carboxy-1-hydroxypropyl-ThPP + Enzyme N6-(lipoyl)lysine <=> [Dihydrolipoyllysine-residue succinyltransferase] S-succinyldihydrolipoyllysine + Thiamin diphosphate (R03316, EC 1.2.4.2). Catalysed by 2-oxoglutarate dehydrogenase E1 component: Nc73EF, 122861171. Alternatively: 2-Oxoglutarate + Enzyme N6-(lipoyl)lysine <=> [Dihydrolipoyllysine-residue succinyltransferase] S-succinyldihydrolipoyllysine + CO2 (R01700, EC 1.2.4.2). Catalysed by 2-oxoglutarate dehydrogenase E1 component: Nc73EF, 122861171.
Step 5: [Dihydrolipoyllysine-residue succinyltransferase] S-succinyldihydrolipoyllysine => Succinyl-CoA + Enzyme N6-(dihydrolipoyl)lysine. Succinyl-CoA + Enzyme N6-(dihydrolipoyl)lysine <=> CoA + [Dihydrolipoyllysine-residue succinyltransferase] S-succinyldihydrolipoyllysine (R02570, EC 2.3.1.61). Catalysed by 2-oxoglutarate dehydrogenase E2 component (dihydrolipoamide succinyltransferase): 122854781.
Step 6: Enzyme N6-(dihydrolipoyl)lysine => Enzyme N6-(lipoyl)lysine. Enzyme N6-(dihydrolipoyl)lysine + NAD+ <=> Enzyme N6-(lipoyl)lysine + NADH + H+ (R07618, EC 1.8.1.4). Catalysed by dihydrolipoyl dehydrogenase: 122848703, 122860045.
Step 7: Succinyl-CoA <=> Succinate. GTP + Succinate + CoA <=> GDP + Orthophosphate + Succinyl-CoA (R00432, EC 6.2.1.4). Catalysed by succinyl-CoA synthetase alpha subunit: Scsalpha1 (122854329); succinyl-CoA synthetase beta subunit: ScsbetaG (122857659). Alternatively: ITP + Succinate + CoA <=> IDP + Orthophosphate + Succinyl-CoA (R00727, EC 6.2.1.4). Catalysed by succinyl-CoA synthetase alpha subunit: Scsalpha1; succinyl-CoA synthetase beta subunit: ScsbetaG.
Step 8: Succinate <=> Fumarate. Quinone + Succinate <=> Hydroquinone + Fumarate (R02164, EC 1.3.5.1). Catalysed by succinate dehydrogenase (ubiquinone) flavoprotein subunit: SdhA (122860566), 122860567; succinate dehydrogenase (ubiquinone) iron-sulfur subunit: SdhB (122848439), 122848933; succinate dehydrogenase (ubiquinone) cytochrome b560 subunit: 122859564; succinate dehydrogenase (ubiquinone) membrane anchor subunit: SdhD (122860359).
Step 9: Fumarate <=> (S)-Malate. (S)-Malate <=> Fumarate + H2O (R01082, EC 4.2.1.2). Catalysed by fumarate hydratase, class II: 122847578.
Step 10: (S)-Malate <=> Oxaloacetate. (S)-Malate + NAD+ <=> Oxaloacetate + NADH + H+ (R00342, EC 1.1.1.37). Catalysed by malate dehydrogenase: Mdh1 (122852345); malate dehydrogenase: 122848299, 122853036.

Reaction sequence 4:
Step 1: Propanoyl-CoA => Propenoyl-CoA. Electron-transferring flavoprotein + Propanoyl-CoA <=> Reduced electron-transferring flavoprotein + Propenoyl-CoA (R04432, EC 1.3.8.1). Catalysed by butyryl-CoA dehydrogenase: Arc42 (122848925). Alternatively: Propanoyl-CoA + Oxygen <=> Propenoyl-CoA + Hydrogen peroxide (R12356, EC 1.3.3.6). Catalysed by acyl-CoA oxidase: ACOX1 (122854189), 122858314.
Step 2: Propenoyl-CoA => 3-Hydroxypropionyl-CoA. 3-Hydroxypropionyl-CoA <=> Propenoyl-CoA + H2O (R03045, EC 4.2.1.17). Catalysed by enoyl-CoA hydratase: Echs1 (122858818).
Step 3: 3-Hydroxypropionyl-CoA => 3-Hydroxypropanoate. 3-Hydroxypropanoate + CoA <=> 3-Hydroxypropionyl-CoA + H2O (R03158, EC 3.1.2.4). Catalysed by 3-hydroxyisobutyryl-CoA hydrolase: 122848562, 122848564, 122850337, 122850339, 122850400, 122850931.
Step 4: 3-Hydroxypropanoate => 3-Oxopropanoate. 3-Hydroxypropanoate + NAD+ <=> 3-Oxopropanoate + NADH + H+ (R01608, EC 1.1.1.59). Catalysed by 3-hydroxyisobutyrate/3-hydroxypropionate dehydrogenase: 122860703.
Step 5: 3-Oxopropanoate => Acetyl-CoA. 3-Oxopropanoate + CoA + NAD+ <=> Acetyl-CoA + CO2 + NADH + H+ (R00705, EC 1.2.1.18, 1.2.1.27). Catalysed by malonate-semialdehyde dehydrogenase (acetylating) / methylmalonate-semialdehyde dehydrogenase: 122854611. Alternatively: 3-Oxopropanoate + CoA + NADP+ <=> Acetyl-CoA + CO2 + NADPH + H+ (R00706, EC 1.2.1.18). Catalysed by malonate-semialdehyde dehydrogenase (acetylating) / methylmalonate-semialdehyde dehydrogenase: 122854611.

Reaction sequence 5:
Step 1: Glycine + Lipoylprotein <=> [Protein]-S8-aminomethyldihydrolipoyllysine + CO2 (R03425, EC 1.4.4.2). Catalysed by glycine cleavage system P protein (glycine dehydrogenase): 122858635.
Step 2: [Protein]-S8-aminomethyldihydrolipoyllysine + Tetrahydrofolate <=> Dihydrolipoylprotein + 5,10-Methylenetetrahydrofolate + Ammonia (R04125, EC 2.1.2.10). Catalysed by glycine cleavage system T protein (aminomethyltransferase): 122847881, 122848287.
Step 3: Dihydrolipoylprotein => Lipoylprotein. Dihydrolipoylprotein + NAD+ <=> Lipoylprotein + NADH + H+ (R03815, EC 1.8.1.4). Catalysed by dihydrolipoyl dehydrogenase: 122848703, 122860045.
Step 4: From the substrate of step 2: Glycine + Tetrahydrofolate => Ammonia + 5,10-Methylenetetrahydrofolate. Glycine + Tetrahydrofolate + NAD+ <=> 5,10-Methylenetetrahydrofolate + Ammonia + CO2 + NADH + H+ (R01221, EC 1.4.1.27). Catalysed by glycine cleavage system P protein (glycine dehydrogenase): 122858635; dihydrolipoyl dehydrogenase: 122848703, 122860045; glycine cleavage system T protein (aminomethyltransferase): 122847881, 122848287; glycine cleavage system H protein: 122856624, ppl (122856646).

Reaction sequence 6:
Step 1: 3-Phospho-D-glycerate => 3-Phosphonooxypyruvate. 3-Phospho-D-glycerate + NAD+ <=> 3-Phosphonooxypyruvate + NADH + H+ (R01513, EC 1.1.1.95). Catalysed by D-3-phosphoglycerate dehydrogenase / 2-oxoglutarate reductase: 122859173.
Step 2: 3-Phosphonooxypyruvate => O-Phospho-L-serine. O-Phospho-L-serine + 2-Oxoglutarate <=> 3-Phosphonooxypyruvate + L-Glutamate (R04173, EC 2.6.1.52). Catalysed by phosphoserine aminotransferase: 122855756.
Step 3: O-Phospho-L-serine => L-Serine. O-Phospho-L-serine + H2O <=> L-Serine + Orthophosphate (R00582, EC 3.1.3.3). Catalysed by phosphoserine phosphatase: aay (122857232).

Reaction sequence 7 (genes listed for only part of it):
Step 1: CO2 + D-Ribulose 1,5-bisphosphate => 3-Phospho-D-glycerate. Reaction R00024. No gene is listed for this step.
Step 2: 3-Phospho-D-glycerate <=> 3-Phospho-D-glyceroyl phosphate. Reaction R01512 (Pgk), as in step 7 of reaction sequence 2.
Step 3: 3-Phospho-D-glyceroyl phosphate <=> D-Glyceraldehyde 3-phosphate. Reaction R01061 (122855307), as in step 6 of reaction sequence 2.
Step 4: D-Glyceraldehyde 3-phosphate <=> Glycerone phosphate. Reaction R01015 (Tpi), as in step 5 of reaction sequence 2.
Step 5: D-Glyceraldehyde 3-phosphate + Glycerone phosphate <=> D-Fructose 1,6-bisphosphate. Reaction R01068 (122851881, 122851882), as in step 4 of reaction sequence 2.
Step 6: D-Fructose 1,6-bisphosphate => D-Fructose 6-phosphate. D-Fructose 1,6-bisphosphate + H2O <=> D-Fructose 6-phosphate + Orthophosphate (R00762, EC 3.1.3.11). Catalysed by fructose-1,6-bisphosphatase I: fbp (122848904).
Step 7: D-Fructose 6-phosphate + D-Glyceraldehyde 3-phosphate <=> D-Erythrose 4-phosphate + D-Xylulose 5-phosphate. Reaction R01067 (122857854), as in step 8 of reaction sequence 1.
Step 8: D-Erythrose 4-phosphate + Glycerone phosphate => Sedoheptulose 1,7-bisphosphate. Sedoheptulose 1,7-bisphosphate <=> Glycerone phosphate + D-Erythrose 4-phosphate (R01829, EC 4.1.2.13). Catalysed by fructose-bisphosphate aldolase, class I: 122851881, 122851882.
Step 9: From the product of step 7: D-Erythrose 4-phosphate + D-Fructose 6-phosphate <=> Sedoheptulose 7-phosphate + D-Glyceraldehyde 3-phosphate. Reaction R08575 (Taldo), as in step 7 of reaction sequence 1.
Step 10: From the product of step 8: Sedoheptulose 1,7-bisphosphate => Sedoheptulose 7-phosphate. Reaction R01845. No gene is listed for this step.
Step 11: Sedoheptulose 7-phosphate + D-Glyceraldehyde 3-phosphate <=> D-Ribose 5-phosphate + D-Xylulose 5-phosphate. Reaction R01641 (122857854), as in step 6 of reaction sequence 1.
Step 12: D-Ribose 5-phosphate <=> D-Ribulose 5-phosphate. Reaction R01056 (Rpi), as in step 5 of reaction sequence 1.
Step 13: From the product of step 11: D-Xylulose 5-phosphate <=> D-Ribulose 5-phosphate. Reaction R01529 (Rpe), as in step 4 of reaction sequence 1.
Step 14: D-Ribulose 5-phosphate => D-Ribulose 1,5-bisphosphate. Reaction R01523. No gene is listed for this step.

Reaction sequence 8 (genes listed for only part of it):
Step 1: D-Ribulose 1,5-bisphosphate => 2-Phosphoglycolate + 3-Phospho-D-glycerate. Reaction R03140. No gene is listed for this step.
Step 2: 2-Phosphoglycolate => Glycolate. 2-Phosphoglycolate + H2O <=> Glycolate + Orthophosphate (R01334, EC 3.1.3.18). Catalysed by phosphoglycolate phosphatase: 122860191.
Step 3: Glycolate + Oxygen <=> Glyoxylate + Hydrogen peroxide (R00475, EC 1.1.3.15). Catalysed by (S)-2-hydroxy-acid oxidase: Hao (122854515).
Step 4: Hydrogen peroxide => Oxygen. 2 Hydrogen peroxide <=> Oxygen + 2 H2O (R00009, EC 1.11.1.6). Catalysed by catalase: Cat (122858161).
Step 5: From the product of step 3: Glyoxylate + L-Glutamate => 2-Oxoglutarate + Glycine. Glycine + 2-Oxoglutarate <=> Glyoxylate + L-Glutamate (R00372, EC 2.6.1.44). Catalysed by alanine-glyoxylate transaminase / (R)-3-amino-2-methylpropionate-pyruvate transaminase: 122857736; alanine-glyoxylate transaminase / serine-glyoxylate transaminase / serine-pyruvate transaminase: Agxt (122857247).
- Alternative to step 5: Glyoxylate => Glycine. L-Alanine + Glyoxylate <=> Pyruvate + Glycine (R00369, EC 2.6.1.44). Catalysed by alanine-glyoxylate transaminase / (R)-3-amino-2-methylpropionate-pyruvate transaminase: 122857736; alanine-glyoxylate transaminase / serine-glyoxylate transaminase / serine-pyruvate transaminase: Agxt.
Step 6: Glycine => L-Serine. 5,10-Methylenetetrahydrofolate + Glycine + H2O <=> Tetrahydrofolate + L-Serine (R00945, EC 2.1.2.1). Catalysed by glycine hydroxymethyltransferase: Shmt (122851585).
Step 7: L-Serine + Glyoxylate <=> Hydroxypyruvate + Glycine (R00588, EC 2.6.1.45). Catalysed by alanine-glyoxylate transaminase / serine-glyoxylate transaminase / serine-pyruvate transaminase: Agxt.
Step 8: Hydroxypyruvate => D-Glycerate. Reaction R01388 or R01392. No gene is listed for this step.
Step 9: D-Glycerate => 3-Phospho-D-glycerate. Reaction R01514. No gene is listed for this step.
Step 10: From the product of step 7: Glycine => Ammonia. Reaction R01221 (122858635, 122848703, 122860045, 122847881, 122848287, 122856624, ppl), as in step 4 of reaction sequence 5.

Further reactions:
- Crotonoyl-CoA <=> (S)-3-Hydroxybutanoyl-CoA. (S)-3-Hydroxybutanoyl-CoA <=> Crotonoyl-CoA + H2O (R03026, EC 4.2.1.17). Catalysed by enoyl-CoA hydratase: Echs1.
- Acetoacetyl-CoA <=> Acetyl-CoA. 2 Acetyl-CoA <=> CoA + Acetoacetyl-CoA (R00238, EC 2.3.1.9). Catalysed by acetyl-CoA C-acetyltransferase: Acat1 (122852581), Acat2 (122857721).
- Pyruvate => Oxaloacetate. ATP + Pyruvate + HCO3- <=> ADP + Orthophosphate + Oxaloacetate (R00344, EC 6.4.1.1). Catalysed by pyruvate carboxylase: PCB (122854620).
- D-Glycerate => 2-Phospho-D-glycerate. D-Glycerate + ATP <=> 2-Phospho-D-glycerate + ADP (R08572, EC 2.7.1.165). Catalysed by glycerate 2-kinase: 122849724.
- Oxaloacetate <=> L-Aspartate. L-Aspartate + 2-Oxoglutarate <=> Oxaloacetate + L-Glutamate (R00355, EC 2.6.1.1). Catalysed by aspartate aminotransferase, cytoplasmic: Got1 (122849726); aspartate aminotransferase, mitochondrial: Got2 (122860571).
- Pyruvate <=> L-Alanine. L-Alanine + 2-Oxoglutarate <=> Pyruvate + L-Glutamate (R00258, EC 2.6.1.2). Catalysed by alanine transaminase: 122851657.
- Acetate => Acetyl-CoA. ATP + Acetate + CoA <=> AMP + Diphosphate + Acetyl-CoA (R00235, EC 6.2.1.1). Catalysed by acetyl-CoA synthetase: AcCoAS (122856771).
- (S)-Malate <=> Pyruvate + CO2. (S)-Malate + NADP+ <=> Pyruvate + CO2 + NADPH + H+ (R00216, EC 1.1.1.40). Catalysed by malate dehydrogenase (oxaloacetate-decarboxylating)(NADP+): Men-b (122848546), 122852426.
- D-Ribose 5-phosphate <=> 5-Phospho-alpha-D-ribose 1-diphosphate. ATP + D-Ribose 5-phosphate <=> AMP + 5-Phospho-alpha-D-ribose 1-diphosphate (R01049, EC 2.7.6.1). Catalysed by ribose-phosphate pyrophosphokinase: Prps (122856639).
- 2-Oxoglutarate <=> L-Glutamate. L-Glutamate + NADP+ + H2O <=> 2-Oxoglutarate + Ammonia + NADPH + H+ (R00248, EC 1.4.1.3). Catalysed by glutamate dehydrogenase (NAD(P)+): Gdh (122849506).
- Pyruvate => Acetyl-CoA. Pyruvate + CoA + NAD+ <=> Acetyl-CoA + CO2 + NADH + H+ (R00209, EC 1.2.1.104). Catalysed by pyruvate dehydrogenase E1 component subunit alpha: 122854488; pyruvate dehydrogenase E1 component subunit beta: Pdhb (122857826); dihydrolipoyl dehydrogenase: 122848703, 122860045; pyruvate dehydrogenase E2 component (dihydrolipoyllysine-residue acetyltransferase): 122855471, muc (122858113).
- Butanoyl-CoA => Crotonoyl-CoA. Butanoyl-CoA + FAD <=> FADH2 + Crotonoyl-CoA (R01175, EC 1.3.3.6, 1.3.8.1). Catalysed by acyl-CoA oxidase: ACOX1, 122858314; butyryl-CoA dehydrogenase: Arc42.
- 2-Oxoglutarate => Succinyl-CoA. 2-Oxoglutarate + CoA + NAD+ <=> Succinyl-CoA + CO2 + NADH + H+ (R08549, EC 1.2.1.105). Catalysed by 2-oxoglutarate dehydrogenase E1 component: Nc73EF, 122861171; dihydrolipoyl dehydrogenase: 122848703, 122860045; 2-oxoglutarate dehydrogenase E2 component (dihydrolipoamide succinyltransferase): 122854781.
- alpha-D-Glucose 6-phosphate <=> beta-D-Fructose 6-phosphate (R02740, EC 5.3.1.9). Catalysed by glucose-6-phosphate isomerase: Pgi.
- Formaldehyde => Formate. S-Formylglutathione + H2O <=> Formate + Glutathione (R00527, EC 3.1.2.12). Catalysed by S-formylglutathione hydrolase: 122847667.
- Formaldehyde => Formate. S-(Hydroxymethyl)glutathione + NAD+ <=> S-Formylglutathione + NADH + H+ (R06983, EC 1.1.1.284). Catalysed by S-(hydroxymethyl)glutathione dehydrogenase / alcohol dehydrogenase: Fdh (122854477).
- D-Glucono-1,5-lactone => D-Gluconic acid. D-Glucono-1,5-lactone + H2O <=> D-Gluconic acid (R01519, EC 3.1.1.17). Catalysed by gluconolactonase: 122852010, 122855390.

The pathway described above: Carbon metabolism - Aphidius gifuensis
KEGG pathway agif01200
Class: Pathway map

Carbon metabolism is the most basic aspect of life. This map presents an overall view of central carbon metabolism, where the number of carbons is shown for each compound denoted by a circle, excluding a cofactor (CoA, CoM, THF, or THMPT) that is replaced by an asterisk. The map contains carbon utilization pathways of glycolysis (map00010), pentose phosphate pathway (map00030), and citrate cycle (map00020), and six known carbon fixation pathways (map00710 and map00720) as well as some pathways of methane metabolism (map00680). The six carbon fixation pathways are: (1) reductive pentose phosphate cycle (Calvin cycle) in plants and cyanobacteria that perform oxygenic photosynthesis, (2) reductive citrate cycle in photosynthetic green sulfur bacteria and some chemolithoautotrophs, (3) 3-hydroxypropionate bi-cycle in photosynthetic green nonsulfur bacteria, two variants of 4-hydroxybutyrate pathways in Crenarchaeota called (4) hydroxypropionate-hydroxybutyrate cycle and (5) dicarboxylate-hydroxybutyrate cycle, and (6) reductive acetyl-CoA pathway in methanogenic bacteria.

Modules complete in this genome:
- Serine biosynthesis, glycerate-3P => serine (M00020)
- Citrate cycle, first carbon oxidation, oxaloacetate => 2-oxoglutarate (M00010)
- Citrate cycle, second carbon oxidation, 2-oxoglutarate => oxaloacetate (M00011)
- Glycolysis, core module involving three-carbon compounds (M00002)
- Pentose phosphate pathway (Pentose phosphate cycle) (M00004)
- PRPP biosynthesis, ribose-5P => PRPP (M00005)
- Pentose phosphate pathway, oxidative phase, glucose-6P => ribulose-5P (M00006)
- Glycolysis (Embden-Meyerhof pathway), glucose => pyruvate (M00001)
- Pentose phosphate pathway, non-oxidative phase, fructose-6P => ribose-5P (M00007)
- Citrate cycle (TCA cycle, Krebs cycle) (M00009)
- Malonate semialdehyde pathway, propanoyl-CoA => acetyl-CoA (M00013)
- Glycine cleavage system (M00621)
- Pyruvate oxidation, pyruvate => acetyl-CoA (M00307)
